Stilbenoid, diarylheptanoid and gingerol biosynthesis in Synechococcus sp. (strain WH7803)
Subsystem of Path2Models BMID000000140603, a genome-scale metabolic model of Synechococcus sp. (strain WH7803). It holds 1 reaction and 1 gene.
The model assigns no subsystems; reactions are grouped by the KEGG pathway of their KEGG reaction, so a group may be only a fragment of its pathway. Arrows are two-way because the pipeline did not curate directions.

1. R04257, EC 1.14.-.-
   piceatannol ⇌ trans-resveratrol  (intracellular)
   Genes: SynWH7803_1006